Path2Models BMID000000141521: Carbon fixation in photosynthetic organisms
Organism: Bacillus subtilis subsp. spizizenii (strain TU-B-10)
18 reactions and 20 genes.
The model assigns no subsystems; reactions are grouped by the KEGG pathway of their KEGG reaction, so a group may be only a fragment of its pathway. Arrows are two-way because the pipeline did not curate directions.

1. D-fructose-1,6-bisphosphate D-glyceraldehyde-3-phosphate-lyase (glycerone-phosphate-forming) (MNXR2184_i), EC 4.1.2.13
   D-fructofuranose 1,6-bisphosphate(4-) ⇌ D-glyceraldehyde 3-phosphate + glycerone phosphate  (intracellular)
   Genes: GYO_RS41045 [GYO_4090]

2. D-glyceraldehyde-3-phosphate:NAD+ oxidoreductase (phosphorylating) (MNXR2549_i), EC 1.2.1.12, 1.2.1.13, 1.2.1.59
   H(+) + NADH(2-) + 3-phosphonato-D-glyceroyl phosphate(4-) ⇌ D-glyceraldehyde 3-phosphate + NAD(+) + phosphate  (intracellular)
   Genes: GYO_RS36585 [GYO_3152] or gap [GYO_3718]

3. D-glyceraldehyde-3-phosphate aldose-ketose-isomerase (MNXR5115_i), EC 5.3.1.1
   glycerone phosphate ⇌ D-glyceraldehyde 3-phosphate  (intracellular)
   Genes: tpiA [GYO_3715]

4. Sedoheptulose-7-phosphate:D-glyceraldehyde-3-phosphate glycolaldehyde transferase (MNXR56324_i), EC 2.2.1.1
   sedoheptulose 7-phosphate(2-) + D-glyceraldehyde 3-phosphate ⇌ D-xylulose 5-phosphate(2-) + D-ribose 5-phosphate  (intracellular)
   Genes: tkt [GYO_2156]

5. D-ribose-5-phosphate aldose-ketose-isomerase (MNXR55894_i), EC 5.3.1.20, 5.3.1.6
   D-ribulose 5-phosphate(2-) ⇌ D-ribose 5-phosphate  (intracellular)
   Genes: rpiB [GYO_4067]

6. D-Ribulose-5-phosphate 3-epimerase (MNXR4653_i), EC 5.1.3.1
   D-xylulose 5-phosphate(2-) ⇌ D-ribulose 5-phosphate(2-)  (intracellular)
   Genes: rpe [GYO_1930]

7. D-Fructose 6-phosphate:D-glyceraldehyde-3-phosphate glycolaldehyde transferase (MNXR35646_i), EC 2.2.1.1
   D-xylulose 5-phosphate(2-) + D-erythrose 4-phosphate(2-) ⇌ D-glyceraldehyde 3-phosphate + beta-D-fructofuranose 6-phosphate(2-)  (intracellular)
   Genes: tkt [GYO_2156]

8. D-glyceraldehyde-3-phosphate:NADP+ oxidoreductase (phosphorylating) (MNXR2550_i), EC 1.2.1.13, 1.2.1.59
   H(+) + 3-phosphonato-D-glyceroyl phosphate(4-) + NADPH ⇌ NADP(+) + D-glyceraldehyde 3-phosphate + phosphate  (intracellular)
   Genes: GYO_RS36585 [GYO_3152] or gap [GYO_3718]

9. (S)-malate:NADP+ oxidoreductase (MNXR3468_i), EC 1.1.1.299, 1.1.1.82
   H(+) + oxaloacetate + NADPH ⇌ NADP(+) + (S)-malate  (intracellular)
   Genes: mdh [GYO_3164]

10. (S)-malate:NAD+ oxidoreductase (MNXR3464_i), EC 1.1.1.299, 1.1.1.37, 1.1.1.38
   H(+) + NADH(2-) + oxaloacetate ⇌ NAD(+) + (S)-malate  (intracellular)
   Genes: mdh [GYO_3164]

11. (S)-malate:NAD+ oxidoreductase (decarboxylating) (MNXR3470_i), EC 1.1.1.38, 1.1.1.39, 1.1.1.40, 4.1.1.3
   NAD(+) + (S)-malate ⇌ NADH(2-) + CO(2) + pyruvate  (intracellular)
   Genes: GYO_RS33940 [GYO_2591] or ystJ [GYO_3175] or GYO_RS36965 [GYO_3236] or malS [GYO_4081]

12. ATP:oxaloacetate carboxy-lyase (transphosphorylating;phosphoenolpyruvate-forming) (MNXR4383_i), EC 4.1.1.49
   CO(2) + ADP + phosphoenolpyruvate ⇌ ATP + oxaloacetate  (intracellular)
   Genes: pckA [GYO_3308]

13. L-Aspartate:2-oxoglutarate aminotransferase (MNXR32641_i), EC 2.6.1.1
   oxaloacetate + L-glutamate ⇌ 2-oxoglutarate + L-aspartate(1-)  (intracellular)
   Genes: GYO_RS27625 [GYO_1248] or aspB [GYO_2463]

14. L-Alanine:2-oxoglutarate aminotransferase (MNXR32635_i), EC 2.6.1.2
   pyruvate + L-glutamate ⇌ 2-oxoglutarate + L-alanine zwitterion  (intracellular)
   Genes: ald [GYO_3483] or GYO_RS27625 [GYO_1248] or aspB [GYO_2463]

15. phosphate:oxaloacetate carboxy-lyase (adding phosphate;phosphoenolpyruvate-forming) (MNXR4381_i), EC 4.1.1.31
   H(+) + oxaloacetate + phosphate ⇌ CO(2) + H2O + phosphoenolpyruvate  (intracellular)
   Genes: pckA [GYO_3308]

16. D-Fructose-1,6-bisphosphate 1-phosphohydrolase (MNXR39683_i), EC 3.1.3.11
   H2O + D-fructofuranose 1,6-bisphosphate(4-) ⇌ beta-D-fructofuranose 6-phosphate(2-) + phosphate  (intracellular)
   Genes: glpX [GYO_4086] or fbp [GYO_4427] or pfkA [GYO_3172]

17. Sedoheptulose 1,7-bisphosphate D-glyceraldehyde-3-phosphate-lyase (MNXR2186_i), EC 4.1.2.-, 4.1.2.13
   D-erythrose 4-phosphate(2-) + glycerone phosphate ⇌ sedoheptulose 1,7-bisphosphate(4-)  (intracellular)
   Genes: GYO_RS41045 [GYO_4090]

18. ATP:3-phospho-D-glycerate 1-phosphotransferase (MNXR4189_i), EC 2.7.2.3
   3-phosphonato-D-glyceroyl phosphate(4-) + ADP ⇌ 3-phospho-D-glycerate + ATP  (intracellular)
   Genes: GYO_RS39265 [GYO_3716]

Genes: GYO_RS41045, GYO_RS36585, gap, tpiA, glpX, fbp, pfkA, GYO_RS39265, pckA, mdh, tkt, rpiB, rpe, GYO_RS27625, aspB, GYO_RS33940, ystJ, GYO_RS36965, malS, ald